One subsystem of VcorneaeATCC50505 (maureencarey/paradigm), a genome-scale metabolic model of an organism or community that the file does not name: 16 reactions.
The model file names no subsystems; reactions are grouped by the subsystem or pathway that their identifiers have in BiGG, VMH, KEGG or MetaCyc, so a group may be only a fragment of its pathway.

1. Tyrosine transaminase, EC 2.6.1.9, 2.6.1.1, 2.6.1.57, 2.6.1.5
   2-Oxoglutarate + L-Tyrosine <-> 3-(4-Hydroxyphenyl)pyruvate + L-Glutamate  (cytosol)

2. Phenylalanine transaminase, EC 2.6.1.5, 2.6.1.57, 2.6.1.9, 2.6.1.42, 2.6.1.58, 2.6.1.1
   2-Oxoglutarate + L-Phenylalanine <-> L-Glutamate + Phenylpyruvate  (cytosol)

3. Anthranilate phosphoribosyltransferase, EC 2.4.2.18
   Anthranilate + 5-Phospho-alpha-D-ribose 1-diphosphate -> Diphosphate + N-(5-Phospho-D-ribosyl)anthranilate  (cytosol)

4. Phosphoribosylanthranilate isomerase (irreversible), EC 5.3.1.24
   N-(5-Phospho-D-ribosyl)anthranilate -> 1-(2-Carboxyphenylamino)-1-deoxy-D-ribulose 5-phosphate  (cytosol)

5. Indole-3-glycerol-phosphate synthase, EC 4.1.1.48
   1-(2-Carboxyphenylamino)-1-deoxy-D-ribulose 5-phosphate + H+ -> C'-(3-Indolyl)-glycerol 3-phosphate + CO2 + H2O  (cytosol)

6. Tryptophan synthase (indoleglycerol phosphate), EC 4.2.1.20
   C'-(3-Indolyl)-glycerol 3-phosphate + L-Serine -> Glyceraldehyde 3-phosphate + H2O + L-Tryptophan  (cytosol)

7. 3-deoxy-D-arabino-heptulosonate 7-phosphate synthetase, EC 2.5.1.54
   D-Erythrose 4-phosphate + H2O + Phosphoenolpyruvate -> 2-Dehydro-3-deoxy-D-arabino-heptonate 7-phosphate + Phosphate  (cytosol)

8. 3-dehydroquinate synthase, EC 4.2.3.4
   2-Dehydro-3-deoxy-D-arabino-heptonate 7-phosphate -> 3-Dehydroquinate + Phosphate  (cytosol)

9. 3-dehydroquinate dehydratase, irreversible, EC 4.2.1.10
   3-Dehydroquinate -> 3-Dehydroshikimate + H2O  (cytosol)

10. Shikimate dehydrogenase, EC 1.1.1.282, 1.1.1.25
   3-Dehydroshikimate + H+ + Nicotinamide adenine dinucleotide phosphate - reduced <-> Nicotinamide adenine dinucleotide phosphate + Shikimate  (cytosol)

11. Shikimate kinase, EC 2.7.1.71
   ATP + Shikimate -> ADP + H+ + Shikimate 5-phosphate  (cytosol)

12. 3-phosphoshikimate 1-carboxyvinyltransferase, EC 2.5.1.19
   Phosphoenolpyruvate + Shikimate 5-phosphate <-> 5-O-(1-Carboxyvinyl)-3-phosphoshikimate + Phosphate  (cytosol)

13. Chorismate synthase, EC 4.2.3.5
   5-O-(1-Carboxyvinyl)-3-phosphoshikimate -> Chorismate + Phosphate  (cytosol)

14. Chorismate mutase, EC 5.4.99.5
   Chorismate -> Prephenate  (cytosol)

15. Prephenate dehydratase, EC 4.2.1.91, 4.2.1.51
   H+ + Prephenate -> CO2 + H2O + Phenylpyruvate  (cytosol)

16. Prephenate dehydrogenase, EC 1.3.1.12
   Nicotinamide adenine dinucleotide + Prephenate -> 3-(4-Hydroxyphenyl)pyruvate + CO2 + Nicotinamide adenine dinucleotide - reduced  (cytosol)

Subsystem: Tyrosine, Tryptophan, and Phenylalanine Metabolism